One subsystem of AGORA2 Escherichia coli KTE137, a genome-scale metabolic model of Escherichia coli KTE137, version 2.01: 13 reactions and 8 genes.

1. N-Acetyl-D-galactosaminyl-(N-acetylneuraminyl)-D-galactosyl-D-glucosylceramide Hydrolase
   N-Acetyl-D-galactosaminyl-1,4-beta-N-acetylneuraminyl-2,3-alpha-D- galactosyl-1,4-beta-D-glucosylceramide + H2O ⇌ N-acetylneuraminate + GA2  (cytosol)
   Genes: WP_000871498.1

2. (N-Acetylneuraminyl)-D-galactosyl-D-glucosylceramide hydrolase
   beta-D-Galactosyl-1,4-beta-D-glucosylceramide + N-acetylneuraminate ⇌ alpha-N-acetylneuraminosyl-(2->3)-beta-D-galactosyl-(1->4)-beta-D-glucosylceramide(1-) + H2O  (cytosol)
   Genes: WP_000871498.1

3. beta-D-Galactosyl-1,4-beta-D-glucosylceramide galactohydrolase
   beta-D-Galactosyl-1,4-beta-D-glucosylceramide + H2O ⇌ D-Galactose + D-glucosyl-N-acylsphingosine  (cytosol)
   Genes: WP_000177874.1 or WIY_RS21280

4. beta-D-Galactosyl-1,4-beta-D-glucosylceramide galactohydrolase
   beta-D-Galactosyl-1,4-beta-D-glucosylceramide + H2O ⇌ beta D-Galactose + D-glucosyl-N-acylsphingosine  (cytosol)
   Genes: WIY_RS21280 or WP_000177874.1

5. Phosphatidate Phosphatase, EC 3.1.3.4
   ceramide 1-phosphate(2-) + H2O → N-acylsphingosine + phosphate  (cytosol)
   Genes: WP_001298457.1

6. Sphingomyelin Synthase (Homo Sapiens)
   N-acylsphingosine + Phosphatidylcholine → diglyceride + sphingomyelin betaine  (cytosol)
   Genes: WP_000461633.1

7. Sphingomyelin Phosphodiesterase, EC 3.1.4.12
   H2O + sphingomyelin betaine → choline phosphate(1-) + N-acylsphingosine + H+  (cytosol)
   Genes: WIY_RS01450

8. S-Adenosyl-L-Methionine:Phosphodimethylethanolamine N-Methyltransferase, EC 2.1.1.103
   Phosphodimethylethanolamine + S-Adenosyl-L-methionine ⇌ S-Adenosyl-L-homocysteine + choline phosphate(1-)  (cytosol)
   Genes: WP_000139093.1

9. S-Adenosyl-L-Methionine:Methylethanolamine Phosphate N-Methyltransferase, EC 2.1.1.103
   N-methylethanolaminium phosphate(1-) + S-Adenosyl-L-methionine ⇌ Phosphodimethylethanolamine + S-Adenosyl-L-homocysteine + 2 H+  (cytosol)
   Genes: WP_000139093.1

10. Phosphatidate Phosphatase, EC 3.1.3.4
   H2O + sphingosine 1-phosphate(1-) → phosphate + sphingosine(1+)  (cytosol)
   Genes: WP_001298457.1

11. Sialidase, Cytosol (Neu2)
   N-acetylneuraminosyl-D-galactosyl-N-acetyl-D-galactosaminyl-(N-acetylneuraminosyl)-D-galactosyl-D-glucosylceramide dianion + H2O → N-acetylneuraminate + ganglioside GM1  (cytosol)
   Genes: WP_000871498.1

12. Serine C-Palmitoyltransferase, EC 2.3.1.50
   H+ + Palmitoyl-CoA (n-C16:0CoA) + L-serine → (2S)-1-hydroxy-3-oxooctadecan-2-aminium + CO2 + CoA  (cytosol)
   Genes: WP_001617368.1

13. 3-Sn-Phosphatidate Phosphohydrolase Sphingolipid Metabolism, EC 3.1.3.4
   H2O + (2S,3R)-2-azaniumyl-3-hydroxyoctadecyl phosphate → phosphate + sphinganine(1+)  (cytosol)
   Genes: WP_001298457.1

Subsystem: Sphingolipid metabolism